# Cardiolipin Biosynthesis CL(i-14:0/i-14:0/23:0/i-24:0) (PW402211)

Organism: Homo sapiens
Category: Metabolic

## Description
Cardiolipin (CL) is an important component of the inner mitochondrial membrane where it constitutes about 20% of the total lipid composition. It is essential for the optimal function of numerous enzymes that are involved in mitochondrial energy metabolism (Wikipedia). Cardiolipin biosynthesis occurs mainly in the mitochondria, but there also exists an alternative synthesis route for CDP-diacylglycerol that takes place in the endoplasmic reticulum. This second route may supplement this pathway. All membrane-localized enzymes are coloured dark green in the image. First, dihydroxyacetone phosphate (or glycerone phosphate) from glycolysis is used by the cytosolic enzyme glycerol-3-phosphate dehydrogenase [NAD(+)] to synthesize sn-glycerol 3-phosphate. Second, the mitochondrial outer membrane enzyme glycerol-3-phosphate acyltransferase esterifies an acyl-group to the sn-1 position of sn-glycerol 3-phosphate to form 1-acyl-sn-glycerol 3-phosphate (lysophosphatidic acid or LPA). Third, the enzyme 1-acyl-sn-glycerol-3-phosphate acyltransferase converts LPA into phosphatidic acid (PA or 1,2-diacyl-sn-glycerol 3-phosphate) by esterifying an acyl-group to the sn-2 position of the glycerol backbone. PA is then transferred to the inner mitochondrial membrane to continue cardiolipin synthesis. Fourth, magnesium-dependent phosphatidate cytidylyltransferase catalyzes the conversion of PA into CDP-diacylglycerol. Fifth, CDP-diacylglycerol--glycerol-3-phosphate 3-phosphatidyltransferase synthesizes phosphatidylglycerophosphate (PGP). Sixth, phosphatidylglycerophosphatase and protein-tyrosine phosphatase dephosphorylates PGP to form phosphatidylglycerol (PG). Last, cardiolipin synthase catalyzes the synthesis of cardiolipin by transferring a phosphatidyl group from a second CDP-diacylglycerol to PG. It requires a divalent metal cation cofactor.

## Reactions among these elements
1. Dihydroxyacetone phosphate + NADH => Glycerol 3-phosphate + NAD; catalyst: Glycerol-3-phosphate dehydrogenase [NAD(+)], cytoplasmic (GPD1)
2. Isotetradecanoyl-CoA + Glycerol 3-phosphate => Coenzyme A + LysoPA(i-14:0/0:0); catalyst: Glycerol-3-phosphate acyltransferase (GPAM)
3. LysoPA(i-14:0/0:0) + Isotetradecanoyl-CoA => PA(i-14:0/i-14:0) + Coenzyme A; catalyst: 1-Acyl-sn-glycerol-3-phosphate acyltransferase epsilon (AGPAT5)
4. Cytidine triphosphate + PA(i-14:0/i-14:0) => Pyrophosphate + CDP-DG(i-14:0/i-14:0); catalyst: Phosphatidate cytidylyltransferase 2 (CDS2)
5. CDP-DG(i-14:0/i-14:0) + Glycerol 3-phosphate => PGP(i-14:0/i-14:0) + Cytidine monophosphate; catalyst: CDP-diacylglycerol--glycerol-3-phosphate 3-phosphatidyltransferase, mitochondrial (PGS1)

## Proteins
Glycerol-3-phosphate dehydrogenase [NAD(+)], cytoplasmic (GPD1, P21695); 1-Acyl-sn-glycerol-3-phosphate acyltransferase epsilon (AGPAT5, Q9NUQ2); Phosphatidate cytidylyltransferase 2 (CDS2, O95674); CDP-diacylglycerol--glycerol-3-phosphate 3-phosphatidyltransferase, mitochondrial (PGS1, Q32NB8); Phosphatidylglycerophosphatase and protein-tyrosine phosphatase 1 (PTPMT1, Q8WUK0); Cardiolipin synthase (CRLS1, Q9UJA2); Glycerol-3-phosphate acyltransferase

## Genes in the diagram
GPAM

## Metabolites
CDP-DG(i-14:0/i-14:0); Coenzyme A; Cytidine monophosphate; Cytidine triphosphate; Dihydroxyacetone phosphate; Glycerol 3-phosphate; Hydrogen Ion; Isotetradecanoyl-CoA; LysoPA(i-14:0/0:0); NAD; NADH; PA(i-14:0/i-14:0); PG(16:0/16:0); PGP(i-14:0/i-14:0); Phosphate; Pyrophosphate; Water

## References
PMID 16678169, PMID 21173190, PMID 22409430, PMID 16460752